Reactions with no subsystem in an organism or community that the file does not name (part 2 of 3)
Subsystem of Model Exported from COBRA Toolbox (emilpaulitz/PCM), a genome-scale metabolic model of an organism or community that the file does not name. It holds 743 reactions and 596 genes.

136. FADH2:NAD+ oxidoreductase (reversible), EC 1.5.1.36, 1.5.1.37, 1.5.1.45
   NADH + FAD; Flavin adenine dinucleotide + H+, proton + 0.447034 prot_standard → FADH2 + NAD+  (chloroplast)
   Note: Added for modeling purpose. Some way of activating FAD must be present

137. magnesium-protoporphyrin-IX 13-monomethyl ester,NADPH:oxygen oxidoreductase (hydroxylating), EC 1.14.13.81
   3 NADPH + 3 O2, oxygen + 2 H+, proton + Magnesium protoporphyrin monomethyl ester + 1.47633 prot_Q9M591 → 5 H2O, water + 3 NADP+ + Divinylprotochlorophyllide  (chloroplast)
   Genes: At3g56940
   Note: Imported from aragem model, gpr from Uniprot

138. guanosine 3'-diphosphate 5'-triphosphate 5'-phosphohydrolase, EC 3.6.1.11, 3.6.1.40
   H2O, water + Guanosine 3'-diphosphate 5'-triphosphate + 0.447034 prot_standard → Orthophosphate + H+, proton + Guanosine 3',5'-bis(diphosphate)  (chloroplast)
   Note: GPR unknown but connects pppGpp and ppGpp, and for both there is evidence in the chloroplast

139. L-glutamate:ferredoxin oxidoreductase (deaminating), EC 1.4.7.1
   alpha-Ketoglutarate, 2-Oxoglutarate + 2 H+, proton + 2 Reduced ferredoxin + Ammonia + 0.300468 prot_G00490 → H2O, water + Glutamate + 2 Oxidized ferredoxin  (chloroplast)
   Genes: ATTanz_1_2G40430

140. rxn03005, EC 2.1.2.2
   H2O, water + 5,10-Methenyltetrahydrofolate + 5-phosphoribosylglycineamide + 0.223403 prot_P52422 → 2 H+, proton + 5,6,7,8-Tetrahydrofolate + 5-phosphoribosyl-formylglycinamide  (chloroplast)
   Genes: At1g31220
   Note: Imported from aragem model, gpr from Uniprot

141. L-glutamate:ferredoxin oxidoreductase (deaminating), EC 1.4.7.1
   alpha-Ketoglutarate, 2-Oxoglutarate + 2 H+, proton + 2 Reduced ferredoxin + Ammonia + 0.298901 prot_G01377 → H2O, water + Glutamate + 2 Oxidized ferredoxin  (chloroplast)
   Genes: ATTanz_1_5G13010

142. cyanoglycoside glucohydrolase, EC 3.2.1.21
   H2O, water + Cyanoglycoside + 0.447034 prot_standard → Glucose + Cyanohydrin  (chloroplast)
   Note: Imported from aragem model, gpr from Uniprot

143. UDPglucose:(S)-4-hydroxymandelonitrile beta-D-glucosyltransferase, EC 2.4.1.178, 2.4.1.63, 2.4.1.85
   UDP-Glucose + Cyanohydrin + 0.447034 prot_standard → Uridine diphosphate + H+, proton + Cyanoglycoside  (chloroplast)
   Note: Imported from aragem model, gpr from Uniprot

144. L-glutamate:ferredoxin oxidoreductase (deaminating), EC 1.4.7.1
   alpha-Ketoglutarate, 2-Oxoglutarate + 2 H+, proton + 2 Reduced ferredoxin + Ammonia + 0.409394 prot_G01262 → H2O, water + Glutamate + 2 Oxidized ferredoxin  (chloroplast)
   Genes: ATTanz_1_5G53180

145. D-alanine:oxygen oxidoreductase (deaminating), EC 1.4.3.19, 1.4.3.3
   H2O, water + O2, oxygen + D-Alanine + 0.447034 prot_standard → Pyruvate + Hydrogen peroxide + Ammonia  (chloroplast)
   Note: Evidence and GPR from Uniprot or BRENDA

146. tRNA (N6-dimethylallyladenosine):sulfur-donor,S-adenosyl-L-methionine C2-methylthiotransferase (reversible), EC 2.8.4.3
   NADP+ + L-Methionine + H+, proton + 5'-Deoxyadenosine + 2-Methylthio-N6-dimethylallyladenine in tRNA + Adenosylhomocysteine + 8.62623 prot_G00972 → NADPH + tRNA containing 6-isopentenyladenosine + Sulfur donor + 2 S-Adenosylmethionine  (chloroplast)
   Genes: ATTanz_1_4G43510

147. tRNA (N6-dimethylallyladenosine):sulfur-donor,S-adenosyl-L-methionine C2-methylthiotransferase, EC 2.8.4.3
   NADPH + tRNA containing 6-isopentenyladenosine + Sulfur donor + 2 S-Adenosylmethionine + 7.79033 prot_G00972 → NADP+ + L-Methionine + H+, proton + 5'-Deoxyadenosine + 2-Methylthio-N6-dimethylallyladenine in tRNA + Adenosylhomocysteine  (chloroplast)
   Genes: ATTanz_1_4G43510

148. (reversible), EC 2.8.4.3
   NADP+ + L-Methionine + 5'-Deoxyadenosine + 2-Thio-N6-dimethylallyladenine in tRNA + 8.62623 prot_G00972 → NADPH + tRNA containing 6-isopentenyladenosine + Sulfur donor + S-Adenosylmethionine  (chloroplast)
   Genes: ATTanz_1_4G43510

149. R10646, EC 2.8.4.3
   NADPH + tRNA containing 6-isopentenyladenosine + Sulfur donor + S-Adenosylmethionine + 7.79033 prot_G00972 → NADP+ + L-Methionine + 5'-Deoxyadenosine + 2-Thio-N6-dimethylallyladenine in tRNA  (chloroplast)
   Genes: ATTanz_1_4G43510

150. R10647, EC 2.8.4.3
   2-Thio-N6-dimethylallyladenine in tRNA + S-Adenosylmethionine + 134.746 prot_G00972 → H+, proton + 2-Methylthio-N6-dimethylallyladenine in tRNA + Adenosylhomocysteine  (chloroplast)
   Genes: ATTanz_1_4G43510

151. (reversible), EC 2.8.4.3
   H+, proton + 2-Methylthio-N6-dimethylallyladenine in tRNA + Adenosylhomocysteine + 135.62 prot_G00972 → 2-Thio-N6-dimethylallyladenine in tRNA + S-Adenosylmethionine  (chloroplast)
   Genes: ATTanz_1_4G43510

152. adomet-dependent methyltransferase, EC 2.1.1.-
   Tetrahydropteroyltri-L-glutamate + S-Adenosylmethionine + 0.447034 prot_standard → H+, proton + 5-Methyltetrahydropteroyltri-L-glutamate + Adenosylhomocysteine  (chloroplast)
   Note: see doi.org/10.1074/jbc.M313250200

153. ATP:HCO3- phosphotransferase, EC 6.3.5.5
   Adenosine 5-triphosphate + 2 H+, proton + Bicarbonate + 3.20349 prot_G00283 → Adenosine 5-diphosphate + Carboxyphosphate  (chloroplast)
   Genes: ATTanz_1_1G36510

154. R10949_EXP_1, EC 6.3.5.5
   Carboxyphosphate + Ammonia + 5.90447 prot_G00283 → Orthophosphate + 3 H+, proton + Carbamate  (chloroplast)
   Genes: ATTanz_1_1G36510

155. ATP:HCO3- phosphotransferase, EC 6.3.5.5
   Adenosine 5-triphosphate + 2 H+, proton + Bicarbonate + 1.25748 prot_G00911 → Adenosine 5-diphosphate + Carboxyphosphate  (chloroplast)
   Genes: ATTanz_1_3G36820

156. R10949_EXP_2, EC 6.3.5.5
   Carboxyphosphate + Ammonia + 2.3177 prot_G00911 → Orthophosphate + 3 H+, proton + Carbamate  (chloroplast)
   Genes: ATTanz_1_3G36820

157. R11227, EC 1.14.15.17
   O2, oxygen + 2 H+, proton + 2 Reduced ferredoxin + Pheophorbide a + 1.58349 prot_Q9FYC2 → H2O, water + 2 Oxidized ferredoxin + Epoxypheophorbide a  (chloroplast)
   Genes: At3g44880
   Note: Imported from aragem model, gpr from Uniprot

158. adomet-dependent methyltransferase (reversible), EC 2.1.1.-
   H+, proton + 5-Methyltetrahydropteroyltri-L-glutamate + Adenosylhomocysteine + 0.447034 prot_standard → Tetrahydropteroyltri-L-glutamate + S-Adenosylmethionine  (chloroplast)
   Note: see doi.org/10.1074/jbc.M313250200

159. L-cysteine:sulfur-acceptor sulfurtransferase, EC 2.8.1.7
   Cysteine + [Protein]-L-cysteine + 0.780111 prot_G00192 → L-Alanine + [Protein]-S-sulfanyl-L-cysteine  (chloroplast)
   Genes: ATTanz_1_1G17330

160. L-cysteine:sulfur-acceptor sulfurtransferase (reversible), EC 2.8.1.7
   L-Alanine + [Protein]-S-sulfanyl-L-cysteine + 0.780111 prot_G00192 → Cysteine + [Protein]-L-cysteine  (chloroplast)
   Genes: ATTanz_1_1G17330

161. [enzyme]-S-sulfanylcysteine:sulfur-acceptor sulfurtransferase, EC 2.8.1.7
   [Protein]-L-cysteine + [Enzyme]-S-sulfanylcysteine + 0.780111 prot_G00192 → [Enzyme]-cysteine + [Protein]-S-sulfanyl-L-cysteine  (chloroplast)
   Genes: ATTanz_1_1G17330

162. [enzyme]-S-sulfanylcysteine:sulfur-acceptor sulfurtransferase (reversible), EC 2.8.1.7
   [Enzyme]-cysteine + [Protein]-S-sulfanyl-L-cysteine + 0.780111 prot_G00192 → [Protein]-L-cysteine + [Enzyme]-S-sulfanylcysteine  (chloroplast)
   Genes: ATTanz_1_1G17330

163. R12689, EC 2.8.1.2
   Mercaptopyruvate + [Protein]-L-cysteine + 0.447034 prot_standard → Pyruvate + H+, proton + [Protein]-S-sulfanyl-L-cysteine  (chloroplast)
   Note: Evidence and GPR from Uniprot or BRENDA

164. 2-acetolactate methylmutase, EC 5.4.99.3
   2-Acetolactate + 0.447034 prot_standard → 3-Hydroxy-3-methyl-2-oxobutanoic acid  (chloroplast)
   Note: Evidence and GPR from Uniprot or BRENDA

165. usage_prot_G00072
   prot_pool → prot_G00072  (chloroplast)
   Genes: ATTanz_1_1G24420

166. usage_prot_G00074
   prot_pool → prot_G00074  (chloroplast)
   Genes: ATTanz_1_1G32490

167. usage_prot_G00077
   prot_pool → prot_G00077  (chloroplast)
   Genes: ATTanz_1_1G50360

168. usage_prot_G00080
   prot_pool → prot_G00080  (chloroplast)
   Genes: ATTanz_1_1G36730

169. usage_prot_G00081
   prot_pool → prot_G00081  (chloroplast)
   Genes: ATTanz_1_1G16600

170. usage_prot_G00084
   prot_pool → prot_G00084  (chloroplast)
   Genes: ATTanz_1_1G32420

171. usage_prot_G00085
   prot_pool → prot_G00085  (chloroplast)
   Genes: ATTanz_1_1G50630

172. usage_prot_G00090
   prot_pool → prot_G00090  (chloroplast)
   Genes: ATTanz_1_1G24980

173. usage_prot_G00091
   prot_pool → prot_G00091  (chloroplast)
   Genes: ATTanz_1_1G69130

174. usage_prot_G00095
   prot_pool → prot_G00095  (chloroplast)
   Genes: ATTanz_1_1G49860

175. usage_prot_G00100
   prot_pool → prot_G00100  (chloroplast)
   Genes: ATTanz_1_1G30640

176. usage_prot_G00111
   prot_pool → prot_G00111  (chloroplast)
   Genes: ATTanz_1_1G18680

177. usage_prot_G00115
   prot_pool → prot_G00115  (chloroplast)
   Genes: ATTanz_1_1G17390

178. usage_prot_G00127
   prot_pool → prot_G00127  (chloroplast)
   Genes: ATTanz_1_1G42380

179. usage_prot_G00132
   prot_pool → prot_G00132  (chloroplast)
   Genes: ATTanz_1_1G61840

180. usage_prot_G00133
   prot_pool → prot_G00133  (chloroplast)
   Genes: ATTanz_1_1G63860

181. usage_prot_G00137
   prot_pool → prot_G00137  (chloroplast)
   Genes: ATTanz_1_1G59910

182. usage_prot_G00138
   prot_pool → prot_G00138  (chloroplast)
   Genes: ATTanz_1_1G64710

183. usage_prot_G00140
   prot_pool → prot_G00140  (chloroplast)
   Genes: ATTanz_1_1G30420

184. usage_prot_G00166
   prot_pool → prot_G00166  (chloroplast)
   Genes: ATTanz_1_1G26380

185. usage_prot_G00172
   prot_pool → prot_G00172  (chloroplast)
   Genes: ATTanz_1_1G14420

186. usage_prot_G00173
   prot_pool → prot_G00173  (chloroplast)
   Genes: ATTanz_1_1G40390

187. usage_prot_G00174
   prot_pool → prot_G00174  (chloroplast)
   Genes: ATTanz_1_1G59290

188. usage_prot_G00178
   prot_pool → prot_G00178  (chloroplast)
   Genes: ATTanz_1_1G38780

189. usage_prot_G00192
   prot_pool → prot_G00192  (chloroplast)
   Genes: ATTanz_1_1G17330

190. usage_prot_G00197
   prot_pool → prot_G00197  (chloroplast)
   Genes: ATTanz_1_1G12340

191. usage_prot_G00203
   prot_pool → prot_G00203  (chloroplast)
   Genes: ATTanz_1_1G72200

192. usage_prot_G00212
   prot_pool → prot_G00212  (chloroplast)
   Genes: ATTanz_1_1G28400

193. usage_prot_G00213
   prot_pool → prot_G00213  (chloroplast)
   Genes: ATTanz_1_1G27270

194. usage_prot_G00215
   prot_pool → prot_G00215  (chloroplast)
   Genes: ATTanz_1_1G54460

195. usage_prot_G00219
   prot_pool → prot_G00219  (chloroplast)
   Genes: ATTanz_1_1G54850

196. usage_prot_G00232
   prot_pool → prot_G00232  (chloroplast)
   Genes: ATTanz_1_1G15490

197. usage_prot_G00238
   prot_pool → prot_G00238  (chloroplast)
   Genes: ATTanz_1_1G38450

198. usage_prot_G00242
   prot_pool → prot_G00242  (chloroplast)
   Genes: ATTanz_1_1G37900

199. usage_prot_G00249
   prot_pool → prot_G00249  (chloroplast)
   Genes: ATTanz_1_1G44450

200. usage_prot_G00255
   prot_pool → prot_G00255  (chloroplast)
   Genes: ATTanz_1_1G18210

201. usage_prot_G00266
   prot_pool → prot_G00266  (chloroplast)
   Genes: ATTanz_1_1G19560

202. usage_prot_G00279
   prot_pool → prot_G00279  (chloroplast)
   Genes: ATTanz_1_1G47350

203. usage_prot_G00283
   prot_pool → prot_G00283  (chloroplast)
   Genes: ATTanz_1_1G36510

204. usage_prot_G00284
   prot_pool → prot_G00284  (chloroplast)
   Genes: ATTanz_1_1G70640

205. usage_prot_G00288
   prot_pool → prot_G00288  (chloroplast)
   Genes: ATTanz_1_1G54450

206. usage_prot_G00292
   prot_pool → prot_G00292  (chloroplast)
   Genes: ATTanz_1_1G17210

207. usage_prot_G00296
   prot_pool → prot_G00296  (chloroplast)
   Genes: ATTanz_1_1G71980

208. usage_prot_G00300
   prot_pool → prot_G00300  (chloroplast)
   Genes: ATTanz_1_1G10090

209. usage_prot_G00315
   prot_pool → prot_G00315  (chloroplast)
   Genes: ATTanz_1_1G57680

210. usage_prot_G00319
   prot_pool → prot_G00319  (chloroplast)
   Genes: ATTanz_1_1G37810

211. usage_prot_G00324
   prot_pool → prot_G00324  (chloroplast)
   Genes: ATTanz_1_1G69650

212. usage_prot_G00327
   prot_pool → prot_G00327  (chloroplast)
   Genes: ATTanz_1_1G66730

213. usage_prot_G00328
   prot_pool → prot_G00328  (chloroplast)
   Genes: ATTanz_1_1G24700

214. usage_prot_G00329
   prot_pool → prot_G00329  (chloroplast)
   Genes: ATTanz_1_1G62830

215. usage_prot_G00331
   prot_pool → prot_G00331  (chloroplast)
   Genes: ATTanz_1_1G61930

216. usage_prot_G00332
   prot_pool → prot_G00332  (chloroplast)
   Genes: ATTanz_1_1G71110

217. usage_prot_G00334
   prot_pool → prot_G00334  (chloroplast)
   Genes: ATTanz_1_1G42120

218. usage_prot_G00339
   prot_pool → prot_G00339  (chloroplast)
   Genes: ATTanz_1_1G12020

219. usage_prot_G00349
   prot_pool → prot_G00349  (chloroplast)
   Genes: ATTanz_1_1G64450

220. usage_prot_G00353
   prot_pool → prot_G00353  (chloroplast)
   Genes: ATTanz_1_1G41250

221. usage_prot_G00355
   prot_pool → prot_G00355  (chloroplast)
   Genes: ATTanz_1_1G25820

222. usage_prot_G00356
   prot_pool → prot_G00356  (chloroplast)
   Genes: ATTanz_1_1G41810

223. usage_prot_G00357
   prot_pool → prot_G00357  (chloroplast)
   Genes: ATTanz_1_1G28210

224. usage_prot_G00359
   prot_pool → prot_G00359  (chloroplast)
   Genes: ATTanz_1_1G38580

225. usage_prot_G00360
   prot_pool → prot_G00360  (chloroplast)
   Genes: ATTanz_1_1G36970

226. usage_prot_G00362
   prot_pool → prot_G00362  (chloroplast)
   Genes: ATTanz_1_1G37820

227. usage_prot_G00383
   prot_pool → prot_G00383  (chloroplast)
   Genes: ATTanz_1_1G66360

228. usage_prot_G00391
   prot_pool → prot_G00391  (chloroplast)
   Genes: ATTanz_1_1G50430

229. usage_prot_G00399
   prot_pool → prot_G00399  (chloroplast)
   Genes: ATTanz_1_1G72160

230. usage_prot_G00401
   prot_pool → prot_G00401  (chloroplast)
   Genes: ATTanz_1_1G59730

231. usage_prot_G00403
   prot_pool → prot_G00403  (chloroplast)
   Genes: ATTanz_1_1G39190

232. usage_prot_G00423
   prot_pool → prot_G00423  (chloroplast)
   Genes: ATTanz_1_2G21720

233. usage_prot_G00427
   prot_pool → prot_G00427  (chloroplast)
   Genes: ATTanz_1_2G20840

234. usage_prot_G00428
   prot_pool → prot_G00428  (chloroplast)
   Genes: ATTanz_1_2G41280

235. usage_prot_G00448
   prot_pool → prot_G00448  (chloroplast)
   Genes: ATTanz_1_2G17570

236. usage_prot_G00449
   prot_pool → prot_G00449  (chloroplast)
   Genes: ATTanz_1_2G34650

237. usage_prot_G00454
   prot_pool → prot_G00454  (chloroplast)
   Genes: ATTanz_1_2G22240

238. usage_prot_G00455
   prot_pool → prot_G00455  (chloroplast)
   Genes: ATTanz_1_2G21500

239. usage_prot_G00459
   prot_pool → prot_G00459  (chloroplast)
   Genes: ATTanz_1_2G34320

240. usage_prot_G00477
   prot_pool → prot_G00477  (chloroplast)
   Genes: ATTanz_1_2G38240

241. usage_prot_G00481
   prot_pool → prot_G00481  (chloroplast)
   Genes: ATTanz_1_2G43300

242. usage_prot_G00490
   prot_pool → prot_G00490  (chloroplast)
   Genes: ATTanz_1_2G40430

243. usage_prot_G00491
   prot_pool → prot_G00491  (chloroplast)
   Genes: ATTanz_1_2G44640

244. usage_prot_G00494
   prot_pool → prot_G00494  (chloroplast)
   Genes: ATTanz_1_2G43760

245. usage_prot_G00495
   prot_pool → prot_G00495  (chloroplast)
   Genes: ATTanz_1_2G39700

246. usage_prot_G00496
   prot_pool → prot_G00496  (chloroplast)
   Genes: ATTanz_1_2G29160

247. usage_prot_G00500
   prot_pool → prot_G00500  (chloroplast)
   Genes: ATTanz_1_2G22260

248. usage_prot_G00503
   prot_pool → prot_G00503  (chloroplast)
   Genes: ATTanz_1_2G29960

249. usage_prot_G00505
   prot_pool → prot_G00505  (chloroplast)
   Genes: ATTanz_1_2G21350

250. usage_prot_G00517
   prot_pool → prot_G00517  (chloroplast)
   Genes: ATTanz_1_2G33890

251. usage_prot_G00518
   prot_pool → prot_G00518  (chloroplast)
   Genes: ATTanz_1_2G20120

252. usage_prot_G00519
   prot_pool → prot_G00519  (chloroplast)
   Genes: ATTanz_1_2G42350

253. usage_prot_G00520
   prot_pool → prot_G00520  (chloroplast)
   Genes: ATTanz_1_2G42990

254. usage_prot_G00522
   prot_pool → prot_G00522  (chloroplast)
   Genes: ATTanz_1_2G38420

255. usage_prot_G00524
   prot_pool → prot_G00524  (chloroplast)
   Genes: ATTanz_1_2G27440

256. usage_prot_G00532
   prot_pool → prot_G00532  (chloroplast)
   Genes: ATTanz_1_2G28430

257. usage_prot_G00533
   prot_pool → prot_G00533  (chloroplast)
   Genes: ATTanz_1_2G11700

258. usage_prot_G00534
   prot_pool → prot_G00534  (chloroplast)
   Genes: ATTanz_1_2G17910

259. usage_prot_G00540
   prot_pool → prot_G00540  (chloroplast)
   Genes: ATTanz_1_2G13900

260. usage_prot_G00550
   prot_pool → prot_G00550  (chloroplast)
   Genes: ATTanz_1_2G16920

261. usage_prot_G00554
   prot_pool → prot_G00554  (chloroplast)
   Genes: ATTanz_1_2G16370

262. usage_prot_G00558
   prot_pool → prot_G00558  (chloroplast)
   Genes: ATTanz_1_2G40860

263. usage_prot_G00570
   prot_pool → prot_G00570  (chloroplast)
   Genes: ATTanz_1_2G18870

264. usage_prot_G00575
   prot_pool → prot_G00575  (chloroplast)
   Genes: ATTanz_1_2G44520

265. usage_prot_G00576
   prot_pool → prot_G00576  (chloroplast)
   Genes: ATTanz_1_2G29620

266. usage_prot_G00578
   prot_pool → prot_G00578  (chloroplast)
   Genes: ATTanz_1_2G22440

267. ATP:Sedoheptulose 7-phosphate 1-phosphotransferase, EC 2.7.1.11
   Adenosine 5-triphosphate + Sedoheptulose 7-phosphate + 0.0752062 prot_G00578 → Adenosine 5-diphosphate + H+, proton + Sedoheptulose 1,7-bisphosphate  (chloroplast)
   Genes: ATTanz_1_2G22440

268. usage_prot_G00579
   prot_pool → prot_G00579  (chloroplast)
   Genes: ATTanz_1_2G14190

269. usage_prot_G00582
   prot_pool → prot_G00582  (chloroplast)
   Genes: ATTanz_1_2G37230

270. usage_prot_G00583
   prot_pool → prot_G00583  (chloroplast)
   Genes: ATTanz_1_2G26180

271. usage_prot_G00587
   prot_pool → prot_G00587  (chloroplast)
   Genes: ATTanz_1_2G14030

272. usage_prot_G00592
   prot_pool → prot_G00592  (chloroplast)
   Genes: ATTanz_1_2G46000

273. usage_prot_G00603
   prot_pool → prot_G00603  (chloroplast)
   Genes: ATTanz_1_2G44380

274. usage_prot_G00612
   prot_pool → prot_G00612  (chloroplast)
   Genes: ATTanz_1_2G22840

275. usage_prot_G00613
   prot_pool → prot_G00613  (chloroplast)
   Genes: ATTanz_1_2G20400

276. usage_prot_G00617
   prot_pool → prot_G00617  (chloroplast)
   Genes: ATTanz_1_2G42950

277. usage_prot_G00619
   prot_pool → prot_G00619  (chloroplast)
   Genes: ATTanz_1_2G10470

278. usage_prot_G00629
   prot_pool → prot_G00629  (chloroplast)
   Genes: ATTanz_1_2G36880

279. usage_prot_G00632
   prot_pool → prot_G00632  (chloroplast)
   Genes: ATTanz_1_2G44510

280. usage_prot_G00634
   prot_pool → prot_G00634  (chloroplast)
   Genes: ATTanz_1_2G31620

281. usage_prot_G00639
   prot_pool → prot_G00639  (chloroplast)
   Genes: ATTanz_1_2G27760

282. usage_prot_G00642
   prot_pool → prot_G00642  (chloroplast)
   Genes: ATTanz_1_2G26550

283. usage_prot_G00643
   prot_pool → prot_G00643  (chloroplast)
   Genes: ATTanz_1_2G38620

284. usage_prot_G00653
   prot_pool → prot_G00653  (chloroplast)
   Genes: ATTanz_1_3G11700

285. usage_prot_G00654
   prot_pool → prot_G00654  (chloroplast)
   Genes: ATTanz_1_3G10500

286. usage_prot_G00657
   prot_pool → prot_G00657  (chloroplast)
   Genes: ATTanz_1_3G54030

287. usage_prot_G00661
   prot_pool → prot_G00661  (chloroplast)
   Genes: ATTanz_1_3G34730

288. usage_prot_G00663
   prot_pool → prot_G00663  (chloroplast)
   Genes: ATTanz_1_3G10130

289. usage_prot_G00668
   prot_pool → prot_G00668  (chloroplast)
   Genes: ATTanz_1_3G32170

290. usage_prot_G00671
   prot_pool → prot_G00671  (chloroplast)
   Genes: ATTanz_1_3G23420

291. usage_prot_G00699
   prot_pool → prot_G00699  (chloroplast)
   Genes: ATTanz_1_3G29510

292. usage_prot_G00701
   prot_pool → prot_G00701  (chloroplast)
   Genes: ATTanz_1_3G15550

293. usage_prot_G00704
   prot_pool → prot_G00704  (chloroplast)
   Genes: ATTanz_1_3G30720

294. usage_prot_G00708
   prot_pool → prot_G00708  (chloroplast)
   Genes: ATTanz_1_3G38130

295. usage_prot_G00713
   prot_pool → prot_G00713  (chloroplast)
   Genes: ATTanz_1_3G45490

296. usage_prot_G00714
   prot_pool → prot_G00714  (chloroplast)
   Genes: ATTanz_1_3G24970

297. usage_prot_G00716
   prot_pool → prot_G00716  (chloroplast)
   Genes: ATTanz_1_3G21580

298. usage_prot_G00722
   prot_pool → prot_G00722  (chloroplast)
   Genes: ATTanz_1_3G38380

299. usage_prot_G00731
   prot_pool → prot_G00731  (chloroplast)
   Genes: ATTanz_1_3G51620

300. usage_prot_G00734
   prot_pool → prot_G00734  (chloroplast)
   Genes: ATTanz_1_3G35830

301. usage_prot_G00735
   prot_pool → prot_G00735  (chloroplast)
   Genes: ATTanz_1_3G43450

302. usage_prot_G00738
   prot_pool → prot_G00738  (chloroplast)
   Genes: ATTanz_1_3G11860

303. usage_prot_G00739
   prot_pool → prot_G00739  (chloroplast)
   Genes: ATTanz_1_3G33090

304. usage_prot_G00742
   prot_pool → prot_G00742  (chloroplast)
   Genes: ATTanz_1_3G28670

305. usage_prot_G00749
   prot_pool → prot_G00749  (chloroplast)
   Genes: ATTanz_1_3G44440

306. usage_prot_G00774
   prot_pool → prot_G00774  (chloroplast)
   Genes: ATTanz_1_3G53090

307. usage_prot_G00778
   prot_pool → prot_G00778  (chloroplast)
   Genes: ATTanz_1_3G44600

308. usage_prot_G00782
   prot_pool → prot_G00782  (chloroplast)
   Genes: ATTanz_1_3G52770

309. usage_prot_G00792
   prot_pool → prot_G00792  (chloroplast)
   Genes: ATTanz_1_3G23550

310. usage_prot_G00797
   prot_pool → prot_G00797  (chloroplast)
   Genes: ATTanz_1_3G54250

311. usage_prot_G00798
   prot_pool → prot_G00798  (chloroplast)
   Genes: ATTanz_1_3G23480

312. usage_prot_G00800
   prot_pool → prot_G00800  (chloroplast)
   Genes: ATTanz_1_3G46540

313. usage_prot_G00804
   prot_pool → prot_G00804  (chloroplast)
   Genes: ATTanz_1_3G23600

314. usage_prot_G00809
   prot_pool → prot_G00809  (chloroplast)
   Genes: ATTanz_1_3G23990

315. usage_prot_G00811
   prot_pool → prot_G00811  (chloroplast)
   Genes: ATTanz_1_3G55930

316. usage_prot_G00816
   prot_pool → prot_G00816  (chloroplast)
   Genes: ATTanz_1_3G30260

317. usage_prot_G00817
   prot_pool → prot_G00817  (chloroplast)
   Genes: ATTanz_1_3G52440

318. usage_prot_G00820
   prot_pool → prot_G00820  (chloroplast)
   Genes: ATTanz_1_3G34150

319. usage_prot_G00834
   prot_pool → prot_G00834  (chloroplast)
   Genes: ATTanz_1_3G32100

320. usage_prot_G00841
   prot_pool → prot_G00841  (chloroplast)
   Genes: ATTanz_1_3G49720

321. usage_prot_G00842
   prot_pool → prot_G00842  (chloroplast)
   Genes: ATTanz_1_3G11080

322. usage_prot_G00848
   prot_pool → prot_G00848  (chloroplast)
   Genes: ATTanz_1_3G19990

323. usage_prot_G00850
   prot_pool → prot_G00850  (chloroplast)
   Genes: ATTanz_1_3G35630

324. usage_prot_G00853
   prot_pool → prot_G00853  (chloroplast)
   Genes: ATTanz_1_3G51430

325. usage_prot_G00864
   prot_pool → prot_G00864  (chloroplast)
   Genes: ATTanz_1_3G30310

326. usage_prot_G00869
   prot_pool → prot_G00869  (chloroplast)
   Genes: ATTanz_1_3G50300

327. usage_prot_G00875
   prot_pool → prot_G00875  (chloroplast)
   Genes: ATTanz_1_3G31650

328. usage_prot_G00876
   prot_pool → prot_G00876  (chloroplast)
   Genes: ATTanz_1_3G49290

329. usage_prot_G00878
   prot_pool → prot_G00878  (chloroplast)
   Genes: ATTanz_1_3G34750

330. usage_prot_G00881
   prot_pool → prot_G00881  (chloroplast)
   Genes: ATTanz_1_3G34740

331. usage_prot_G00883
   prot_pool → prot_G00883  (chloroplast)
   Genes: ATTanz_1_3G47550

332. usage_prot_G00887
   prot_pool → prot_G00887  (chloroplast)
   Genes: ATTanz_1_3G10560

333. usage_prot_G00896
   prot_pool → prot_G00896  (chloroplast)
   Genes: ATTanz_1_3G50320

334. usage_prot_G00903
   prot_pool → prot_G00903  (chloroplast)
   Genes: ATTanz_1_3G56040

335. usage_prot_G00904
   prot_pool → prot_G00904  (chloroplast)
   Genes: ATTanz_1_3G53040

336. usage_prot_G00911
   prot_pool → prot_G00911  (chloroplast)
   Genes: ATTanz_1_3G36820

337. usage_prot_G00912
   prot_pool → prot_G00912  (chloroplast)
   Genes: ATTanz_1_3G48820

338. usage_prot_G00915
   prot_pool → prot_G00915  (chloroplast)
   Genes: ATTanz_1_3G41570

339. usage_prot_G00916
   prot_pool → prot_G00916  (chloroplast)
   Genes: ATTanz_1_3G50680

340. usage_prot_G00923
   prot_pool → prot_G00923  (chloroplast)
   Genes: ATTanz_1_3G11680

341. usage_prot_G00926
   prot_pool → prot_G00926  (chloroplast)
   Genes: ATTanz_1_3G34820

342. usage_prot_G00928
   prot_pool → prot_G00928  (chloroplast)
   Genes: ATTanz_1_3G33070

343. usage_prot_G00934
   prot_pool → prot_G00934  (chloroplast)
   Genes: ATTanz_1_3G55200

344. usage_prot_G00939
   prot_pool → prot_G00939  (chloroplast)
   Genes: ATTanz_1_3G25390

345. usage_prot_G00940
   prot_pool → prot_G00940  (chloroplast)
   Genes: ATTanz_1_3G16890

346. usage_prot_G00943
   prot_pool → prot_G00943  (chloroplast)
   Genes: ATTanz_1_3G18830

347. usage_prot_G00944
   prot_pool → prot_G00944  (chloroplast)
   Genes: ATTanz_1_3G13890

348. usage_prot_G00946
   prot_pool → prot_G00946  (chloroplast)
   Genes: ATTanz_1_3G25270

349. usage_prot_G00951
   prot_pool → prot_G00951  (chloroplast)
   Genes: ATTanz_1_4G43900

350. usage_prot_G00956
   prot_pool → prot_G00956  (chloroplast)
   Genes: ATTanz_1_4G32050

351. usage_prot_G00963
   prot_pool → prot_G00963  (chloroplast)
   Genes: ATTanz_1_4G45580

352. usage_prot_G00970
   prot_pool → prot_G00970  (chloroplast)
   Genes: ATTanz_1_4G41360

353. usage_prot_G00971
   prot_pool → prot_G00971  (chloroplast)
   Genes: ATTanz_1_4G21280

354. usage_prot_G00972
   prot_pool → prot_G00972  (chloroplast)
   Genes: ATTanz_1_4G43510

355. usage_prot_G00973
   prot_pool → prot_G00973  (chloroplast)
   Genes: ATTanz_1_4G37030

356. usage_prot_G00980
   prot_pool → prot_G00980  (chloroplast)
   Genes: ATTanz_1_4G19800

357. usage_prot_G00982
   prot_pool → prot_G00982  (chloroplast)
   Genes: ATTanz_1_4G27060

358. usage_prot_G00991
   prot_pool → prot_G00991  (chloroplast)
   Genes: ATTanz_1_4G22130

359. usage_prot_G01003
   prot_pool → prot_G01003  (chloroplast)
   Genes: ATTanz_1_4G40790

360. usage_prot_G01005
   prot_pool → prot_G01005  (chloroplast)
   Genes: ATTanz_1_4G16130

361. usage_prot_G01018
   prot_pool → prot_G01018  (chloroplast)
   Genes: ATTanz_1_4G25880

362. usage_prot_G01021
   prot_pool → prot_G01021  (chloroplast)
   Genes: ATTanz_1_4G27800

363. usage_prot_G01024
   prot_pool → prot_G01024  (chloroplast)
   Genes: ATTanz_1_4G25930

364. usage_prot_G01025
   prot_pool → prot_G01025  (chloroplast)
   Genes: ATTanz_1_4G38130

365. usage_prot_G01027
   prot_pool → prot_G01027  (chloroplast)
   Genes: ATTanz_1_4G40600

366. usage_prot_G01028
   prot_pool → prot_G01028  (chloroplast)
   Genes: ATTanz_1_4G31590

367. usage_prot_G01029
   prot_pool → prot_G01029  (chloroplast)
   Genes: ATTanz_1_4G34190

368. usage_prot_G01031
   prot_pool → prot_G01031  (chloroplast)
   Genes: ATTanz_1_4G11850

369. usage_prot_G01032
   prot_pool → prot_G01032  (chloroplast)
   Genes: ATTanz_1_4G41530

370. usage_prot_G01038
   prot_pool → prot_G01038  (chloroplast)
   Genes: ATTanz_1_4G42750

371. usage_prot_G01043
   prot_pool → prot_G01043  (chloroplast)
   Genes: ATTanz_1_4G34220

372. usage_prot_G01047
   prot_pool → prot_G01047  (chloroplast)
   Genes: ATTanz_1_4G45970

373. usage_prot_G01049
   prot_pool → prot_G01049  (chloroplast)
   Genes: ATTanz_1_4G33990

374. usage_prot_G01056
   prot_pool → prot_G01056  (chloroplast)
   Genes: ATTanz_1_4G34620

375. usage_prot_G01058
   prot_pool → prot_G01058  (chloroplast)
   Genes: ATTanz_1_4G32680

376. usage_prot_G01060
   prot_pool → prot_G01060  (chloroplast)
   Genes: ATTanz_1_4G29120

377. usage_prot_G01061
   prot_pool → prot_G01061  (chloroplast)
   Genes: ATTanz_1_4G41920

378. usage_prot_G01066
   prot_pool → prot_G01066  (chloroplast)
   Genes: ATTanz_1_4G36010

379. usage_prot_G01071
   prot_pool → prot_G01071  (chloroplast)
   Genes: ATTanz_1_4G25640

380. usage_prot_G01076
   prot_pool → prot_G01076  (chloroplast)
   Genes: ATTanz_1_4G20440

381. usage_prot_G01077
   prot_pool → prot_G01077  (chloroplast)
   Genes: ATTanz_1_4G18680

382. usage_prot_G01079
   prot_pool → prot_G01079  (chloroplast)
   Genes: ATTanz_1_4G28350

383. usage_prot_G01086
   prot_pool → prot_G01086  (chloroplast)
   Genes: ATTanz_1_4G10670

384. usage_prot_G01088
   prot_pool → prot_G01088  (chloroplast)
   Genes: ATTanz_1_4G13050

385. usage_prot_G01093
   prot_pool → prot_G01093  (chloroplast)
   Genes: ATTanz_1_4G28010

386. usage_prot_G01094
   prot_pool → prot_G01094  (chloroplast)
   Genes: ATTanz_1_4G47080

387. usage_prot_G01098
   prot_pool → prot_G01098  (chloroplast)
   Genes: ATTanz_1_4G45020

388. usage_prot_G01106
   prot_pool → prot_G01106  (chloroplast)
   Genes: ATTanz_1_4G14750

389. usage_prot_G01112
   prot_pool → prot_G01112  (chloroplast)
   Genes: ATTanz_1_4G39110

390. usage_prot_G01120
   prot_pool → prot_G01120  (chloroplast)
   Genes: ATTanz_1_4G31810

391. usage_prot_G01127
   prot_pool → prot_G01127  (chloroplast)
   Genes: ATTanz_1_4G30140

392. usage_prot_G01134
   prot_pool → prot_G01134  (chloroplast)
   Genes: ATTanz_1_4G39630

393. usage_prot_G01137
   prot_pool → prot_G01137  (chloroplast)
   Genes: ATTanz_1_4G22940

394. usage_prot_G01139
   prot_pool → prot_G01139  (chloroplast)
   Genes: ATTanz_1_4G34300

395. usage_prot_G01140
   prot_pool → prot_G01140  (chloroplast)
   Genes: ATTanz_1_4G29420

396. usage_prot_G01149
   prot_pool → prot_G01149  (chloroplast)
   Genes: ATTanz_1_4G21840

397. usage_prot_G01158
   prot_pool → prot_G01158  (chloroplast)
   Genes: ATTanz_1_4G46770

398. usage_prot_G01159
   prot_pool → prot_G01159  (chloroplast)
   Genes: ATTanz_1_4G40140

399. usage_prot_G01167
   prot_pool → prot_G01167  (chloroplast)
   Genes: ATTanz_1_4G34250

400. usage_prot_G01184
   prot_pool → prot_G01184  (chloroplast)
   Genes: ATTanz_1_4G13560

401. usage_prot_G01186
   prot_pool → prot_G01186  (chloroplast)
   Genes: ATTanz_1_4G34140

402. usage_prot_G01192
   prot_pool → prot_G01192  (chloroplast)
   Genes: ATTanz_1_4G46070

403. usage_prot_G01193
   prot_pool → prot_G01193  (chloroplast)
   Genes: ATTanz_1_4G37740

404. usage_prot_G01194
   prot_pool → prot_G01194  (chloroplast)
   Genes: ATTanz_1_4G34280

405. usage_prot_G01199
   prot_pool → prot_G01199  (chloroplast)
   Genes: ATTanz_1_4G14150

406. usage_prot_G01227
   prot_pool → prot_G01227  (chloroplast)
   Genes: ATTanz_1_5G63450

407. usage_prot_G01228
   prot_pool → prot_G01228  (chloroplast)
   Genes: ATTanz_1_5G48260

408. usage_prot_G01229
   prot_pool → prot_G01229  (chloroplast)
   Genes: ATTanz_1_5G28380

409. usage_prot_G01246
   prot_pool → prot_G01246  (chloroplast)
   Genes: ATTanz_1_5G52350

410. usage_prot_G01249
   prot_pool → prot_G01249  (chloroplast)
   Genes: ATTanz_1_5G20880

411. usage_prot_G01251
   prot_pool → prot_G01251  (chloroplast)
   Genes: ATTanz_1_5G12450

412. usage_prot_G01262
   prot_pool → prot_G01262  (chloroplast)
   Genes: ATTanz_1_5G53180

413. usage_prot_G01267
   prot_pool → prot_G01267  (chloroplast)
   Genes: ATTanz_1_5G57800

414. usage_prot_G01268
   prot_pool → prot_G01268  (chloroplast)
   Genes: ATTanz_1_5G30960